A KEGG organism pathway
Organism: Campylobacter coli RM1875 (Prokaryotes > Bacteria > Campylobacterota > Campylobacter)
The steps and any description are KEGG's general ones. This genome's genes are matched to them by orthology.

## Reaction sequence 1
1) Acetyl-[acyl-carrier protein] + Malonyl-[acyl-carrier protein] => Acetoacetyl-[acp]. Acetyl-[acyl-carrier protein] + Malonyl-[acyl-carrier protein] <=> Acetoacetyl-[acp] + CO2 + Acyl-carrier protein (R04355, EC 2.3.1.179). Catalysed by 3-oxoacyl-[acyl-carrier-protein] synthase II: YSQ_07665.
2) Acetoacetyl-[acp] => (3R)-3-Hydroxybutanoyl-[acyl-carrier protein]. (3R)-3-Hydroxybutanoyl-[acyl-carrier protein] + NADP+ <=> Acetoacetyl-[acp] + NADPH + H+ (R04533, EC 1.1.1.100). Catalysed by 3-oxoacyl-[acyl-carrier protein] reductase: YSQ_07685.
3) (3R)-3-Hydroxybutanoyl-[acyl-carrier protein] => But-2-enoyl-[acyl-carrier protein]. (3R)-3-Hydroxybutanoyl-[acyl-carrier protein] <=> But-2-enoyl-[acyl-carrier protein] + H2O (R04428, EC 4.2.1.59). Catalysed by 3-hydroxyacyl-[acyl-carrier-protein] dehydratase: YSQ_08605.
4) But-2-enoyl-[acyl-carrier protein] => Butyryl-[acp]. Butyryl-[acp] + NAD+ <=> But-2-enoyl-[acyl-carrier protein] + NADH + H+ (R04429, EC 1.3.1.9). Catalysed by enoyl-[acyl-carrier protein] reductase I: YSQ_01870. Alternatively: Butyryl-[acp] + NADP+ <=> But-2-enoyl-[acyl-carrier protein] + NADPH + H+ (R04430, EC 1.3.1.10). Catalysed by enoyl-[acyl-carrier protein] reductase I: YSQ_01870.
5) Butyryl-[acp] + Malonyl-[acyl-carrier protein] => 3-Oxohexanoyl-[acp]. Butyryl-[acp] + Malonyl-[acyl-carrier protein] <=> 3-Oxohexanoyl-[acp] + CO2 + Acyl-carrier protein (R04952, EC 2.3.1.179). Catalysed by 3-oxoacyl-[acyl-carrier-protein] synthase II: YSQ_07665.
6) 3-Oxohexanoyl-[acp] => (3R)-3-Hydroxyhexanoyl-[acyl-carrier protein]. (3R)-3-Hydroxyhexanoyl-[acyl-carrier protein] + NADP+ <=> 3-Oxohexanoyl-[acp] + NADPH + H+ (R04953, EC 1.1.1.100). Catalysed by 3-oxoacyl-[acyl-carrier protein] reductase: YSQ_07685.
7) (3R)-3-Hydroxyhexanoyl-[acyl-carrier protein] => trans-Hex-2-enoyl-[acp]. (3R)-3-Hydroxyhexanoyl-[acyl-carrier protein] <=> trans-Hex-2-enoyl-[acp] + H2O (R04954, EC 4.2.1.59). Catalysed by 3-hydroxyacyl-[acyl-carrier-protein] dehydratase: YSQ_08605.
8) trans-Hex-2-enoyl-[acp] => Hexanoyl-[acp]. Hexanoyl-[acp] + NAD+ <=> trans-Hex-2-enoyl-[acp] + NADH + H+ (R04955, EC 1.3.1.9). Catalysed by enoyl-[acyl-carrier protein] reductase I: YSQ_01870. Alternatively: Hexanoyl-[acp] + NADP+ <=> trans-Hex-2-enoyl-[acp] + NADPH + H+ (R04956, EC 1.3.1.10). Catalysed by enoyl-[acyl-carrier protein] reductase I: YSQ_01870.
9) Hexanoyl-[acp] + Malonyl-[acyl-carrier protein] => 3-Oxooctanoyl-[acp]. Hexanoyl-[acp] + Malonyl-[acyl-carrier protein] <=> 3-Oxooctanoyl-[acp] + CO2 + Acyl-carrier protein (R04957, EC 2.3.1.179). Catalysed by 3-oxoacyl-[acyl-carrier-protein] synthase II: YSQ_07665.
10) 3-Oxooctanoyl-[acp] => (3R)-3-Hydroxyoctanoyl-[acyl-carrier protein]. (3R)-3-Hydroxyoctanoyl-[acyl-carrier protein] + NADP+ <=> 3-Oxooctanoyl-[acp] + NADPH + H+ (R04536, EC 1.1.1.100). Catalysed by 3-oxoacyl-[acyl-carrier protein] reductase: YSQ_07685.
11) (3R)-3-Hydroxyoctanoyl-[acyl-carrier protein] => trans-Oct-2-enoyl-[acp]. (3R)-3-Hydroxyoctanoyl-[acyl-carrier protein] <=> trans-Oct-2-enoyl-[acp] + H2O (R04537, EC 4.2.1.59). Catalysed by 3-hydroxyacyl-[acyl-carrier-protein] dehydratase: YSQ_08605.
12) trans-Oct-2-enoyl-[acp] => Octanoyl-[acp]. Octanoyl-[acp] + NAD+ <=> trans-Oct-2-enoyl-[acp] + NADH + H+ (R04958, EC 1.3.1.9). Catalysed by enoyl-[acyl-carrier protein] reductase I: YSQ_01870. Alternatively: Octanoyl-[acp] + NADP+ <=> trans-Oct-2-enoyl-[acp] + NADPH + H+ (R04959, EC 1.3.1.10). Catalysed by enoyl-[acyl-carrier protein] reductase I: YSQ_01870.
13) Octanoyl-[acp] + Malonyl-[acyl-carrier protein] => 3-Oxodecanoyl-[acp]. Octanoyl-[acp] + Malonyl-[acyl-carrier protein] <=> 3-Oxodecanoyl-[acp] + CO2 + Acyl-carrier protein (R04960, EC 2.3.1.179). Catalysed by 3-oxoacyl-[acyl-carrier-protein] synthase II: YSQ_07665.
14) 3-Oxodecanoyl-[acp] => (3R)-3-Hydroxydecanoyl-[acyl-carrier protein]. (3R)-3-Hydroxydecanoyl-[acyl-carrier protein] + NADP+ <=> 3-Oxodecanoyl-[acp] + NADPH (R04534, EC 1.1.1.100). Catalysed by 3-oxoacyl-[acyl-carrier protein] reductase: YSQ_07685.
15) (3R)-3-Hydroxydecanoyl-[acyl-carrier protein] => trans-Dec-2-enoyl-[acp]. (3R)-3-Hydroxydecanoyl-[acyl-carrier protein] <=> trans-Dec-2-enoyl-[acp] + H2O (R04535, EC 4.2.1.59). Catalysed by 3-hydroxyacyl-[acyl-carrier-protein] dehydratase: YSQ_08605.
16) trans-Dec-2-enoyl-[acp] => Decanoyl-[acp]. Decanoyl-[acp] + NAD+ <=> trans-Dec-2-enoyl-[acp] + NADH + H+ (R04961, EC 1.3.1.9). Catalysed by enoyl-[acyl-carrier protein] reductase I: YSQ_01870. Alternatively: Decanoyl-[acp] + NADP+ <=> trans-Dec-2-enoyl-[acp] + NADPH + H+ (R04962, EC 1.3.1.10). Catalysed by enoyl-[acyl-carrier protein] reductase I: YSQ_01870.
17) Decanoyl-[acp] + Malonyl-[acyl-carrier protein] => 3-Oxododecanoyl-[acp]. Decanoyl-[acp] + Malonyl-[acyl-carrier protein] <=> 3-Oxododecanoyl-[acp] + CO2 + Acyl-carrier protein (R04963, EC 2.3.1.179). Catalysed by 3-oxoacyl-[acyl-carrier-protein] synthase II: YSQ_07665.
18) 3-Oxododecanoyl-[acp] => (3R)-3-Hydroxydodecanoyl-[acyl-carrier protein]. (3R)-3-Hydroxydodecanoyl-[acyl-carrier protein] + NADP+ <=> 3-Oxododecanoyl-[acp] + NADPH + H+ (R04964, EC 1.1.1.100). Catalysed by 3-oxoacyl-[acyl-carrier protein] reductase: YSQ_07685.
19) (3R)-3-Hydroxydodecanoyl-[acyl-carrier protein] => trans-Dodec-2-enoyl-[acp]. (3R)-3-Hydroxydodecanoyl-[acyl-carrier protein] <=> trans-Dodec-2-enoyl-[acp] + H2O (R04965, EC 4.2.1.59). Catalysed by 3-hydroxyacyl-[acyl-carrier-protein] dehydratase: YSQ_08605.
20) trans-Dodec-2-enoyl-[acp] => Dodecanoyl-[acyl-carrier protein]. Dodecanoyl-[acyl-carrier protein] + NAD+ <=> trans-Dodec-2-enoyl-[acp] + NADH + H+ (R04724, EC 1.3.1.9). Catalysed by enoyl-[acyl-carrier protein] reductase I: YSQ_01870. Alternatively: Dodecanoyl-[acyl-carrier protein] + NADP+ <=> trans-Dodec-2-enoyl-[acp] + NADPH + H+ (R04725, EC 1.3.1.10). Catalysed by enoyl-[acyl-carrier protein] reductase I: YSQ_01870.
21) Dodecanoyl-[acyl-carrier protein] + Malonyl-[acyl-carrier protein] => 3-Oxotetradecanoyl-[acp]. Dodecanoyl-[acyl-carrier protein] + Malonyl-[acyl-carrier protein] <=> 3-Oxotetradecanoyl-[acp] + CO2 + Acyl-carrier protein (R04726, EC 2.3.1.179). Catalysed by 3-oxoacyl-[acyl-carrier-protein] synthase II: YSQ_07665.
22) 3-Oxotetradecanoyl-[acp] => (3R)-3-Hydroxytetradecanoyl-[acyl-carrier protein]. (3R)-3-Hydroxytetradecanoyl-[acyl-carrier protein] + NADP+ <=> 3-Oxotetradecanoyl-[acp] + NADPH + H+ (R04566, EC 1.1.1.100). Catalysed by 3-oxoacyl-[acyl-carrier protein] reductase: YSQ_07685.
23) (3R)-3-Hydroxytetradecanoyl-[acyl-carrier protein] => trans-Tetradec-2-enoyl-[acp]. (3R)-3-Hydroxytetradecanoyl-[acyl-carrier protein] <=> trans-Tetradec-2-enoyl-[acp] + H2O (R04568, EC 4.2.1.59). Catalysed by 3-hydroxyacyl-[acyl-carrier-protein] dehydratase: YSQ_08605.
24) trans-Tetradec-2-enoyl-[acp] => Tetradecanoyl-[acp]. Tetradecanoyl-[acp] + NAD+ <=> trans-Tetradec-2-enoyl-[acp] + NADH + H+ (R04966, EC 1.3.1.9). Catalysed by enoyl-[acyl-carrier protein] reductase I: YSQ_01870. Alternatively: Tetradecanoyl-[acp] + NADP+ <=> trans-Tetradec-2-enoyl-[acp] + NADPH + H+ (R04967, EC 1.3.1.10). Catalysed by enoyl-[acyl-carrier protein] reductase I: YSQ_01870.
25) Tetradecanoyl-[acp] + Malonyl-[acyl-carrier protein] => 3-Oxohexadecanoyl-[acp]. Tetradecanoyl-[acp] + Malonyl-[acyl-carrier protein] <=> 3-Oxohexadecanoyl-[acp] + CO2 + Acyl-carrier protein (R04968, EC 2.3.1.179). Catalysed by 3-oxoacyl-[acyl-carrier-protein] synthase II: YSQ_07665.
26) 3-Oxohexadecanoyl-[acp] => (3R)-3-Hydroxypalmitoyl-[acyl-carrier protein]. (3R)-3-Hydroxypalmitoyl-[acyl-carrier protein] + NADP+ <=> 3-Oxohexadecanoyl-[acp] + NADPH + H+ (R04543, EC 1.1.1.100). Catalysed by 3-oxoacyl-[acyl-carrier protein] reductase: YSQ_07685.
27) (3R)-3-Hydroxypalmitoyl-[acyl-carrier protein] => trans-Hexadec-2-enoyl-[acp]. (3R)-3-Hydroxypalmitoyl-[acyl-carrier protein] <=> trans-Hexadec-2-enoyl-[acp] + H2O (R04544, EC 4.2.1.59). Catalysed by 3-hydroxyacyl-[acyl-carrier-protein] dehydratase: YSQ_08605.
28) trans-Hexadec-2-enoyl-[acp] => Hexadecanoyl-[acp]. Hexadecanoyl-[acp] + NAD+ <=> trans-Hexadec-2-enoyl-[acp] + NADH + H+ (R04969, EC 1.3.1.9). Catalysed by enoyl-[acyl-carrier protein] reductase I: YSQ_01870. Alternatively: Hexadecanoyl-[acp] + NADP+ <=> trans-Hexadec-2-enoyl-[acp] + NADPH + H+ (R04970, EC 1.3.1.10). Catalysed by enoyl-[acyl-carrier protein] reductase I: YSQ_01870.

## Reaction sequence 2 (genes listed for only part of it)
1) Acetyl-CoA => Malonyl-CoA. ATP + Acetyl-CoA + HCO3- <=> ADP + Orthophosphate + Malonyl-CoA (R00742, EC 6.4.1.2). Catalysed by acetyl-CoA carboxylase, biotin carboxylase subunit: YSQ_02410; acetyl-CoA carboxylase carboxyl transferase subunit alpha: YSQ_07660; acetyl-CoA carboxylase carboxyl transferase subunit beta: YSQ_09265; acetyl-CoA carboxylase biotin carboxyl carrier protein: YSQ_02405.
2) Malonyl-CoA => Malonyl-[acyl-carrier protein]. Malonyl-CoA + Acyl-carrier protein <=> CoA + Malonyl-[acyl-carrier protein] (R01626, EC 2.3.1.39). Catalysed by [acyl-carrier-protein] S-malonyltransferase: YSQ_09325.
3) From the substrate of step 1: Acetyl-CoA => Acetyl-[acyl-carrier protein]. Reaction R01624. No gene is listed for this step.
4) Acetyl-[acyl-carrier protein] + Malonyl-[acyl-carrier protein] => Acetoacetyl-[acp]. Reaction R04355 (YSQ_07665), as in step 1 of reaction sequence 1.
- Alternative to steps 3-4: Acetyl-CoA + Malonyl-[acyl-carrier protein] => Acetoacetyl-[acp]. Acetyl-CoA + Malonyl-[acyl-carrier protein] <=> Acetoacetyl-[acp] + CoA + CO2 (R10707, EC 2.3.1.180). Catalysed by 3-oxoacyl-[acyl-carrier-protein] synthase III: YSQ_02305, YSQ_02355, YSQ_08240.

## Further reactions
- Hexadecanoyl-[acp] => 3-Oxostearoyl-[acp]. Hexadecanoyl-[acp] + Malonyl-[acyl-carrier protein] <=> 3-Oxostearoyl-[acp] + Acyl-carrier protein + CO2 (R07762, EC 2.3.1.179). Catalysed by 3-oxoacyl-[acyl-carrier-protein] synthase II: YSQ_07665.
- 3-Oxostearoyl-[acp] => (3R)-3-Hydroxyoctadecanoyl-[acyl-carrier protein]. 3-Oxostearoyl-[acp] + NADPH + H+ <=> (3R)-3-Hydroxyoctadecanoyl-[acyl-carrier protein] + NADP+ (R07763, EC 1.1.1.100). Catalysed by 3-oxoacyl-[acyl-carrier protein] reductase: YSQ_07685.
- (3R)-3-Hydroxyoctadecanoyl-[acyl-carrier protein] => (2E)-Octadecenoyl-[acp]. (3R)-3-Hydroxyoctadecanoyl-[acyl-carrier protein] <=> (2E)-Octadecenoyl-[acp] + H2O (R07764, EC 2.3.1.-, 4.2.1.-). Catalysed by 3-hydroxyacyl-[acyl-carrier-protein] dehydratase: YSQ_08605.
- (2E)-Octadecenoyl-[acp] => Octadecanoyl-[acyl-carrier protein]. (2E)-Octadecenoyl-[acp] + NADH + H+ <=> Octadecanoyl-[acyl-carrier protein] + NAD+ (R07765, EC 1.3.1.9). Catalysed by enoyl-[acyl-carrier protein] reductase I: YSQ_01870.

The pathway described above: Fatty acid metabolism - Campylobacter coli RM1875
KEGG pathway ccf01212
Class: Pathway map

## Modules complete in this genome
- Fatty acid biosynthesis, initiation (M00082)
- Fatty acid biosynthesis, elongation (M00083)
